One subsystem of 726.440 (emmamglass/PATHGENN), a genome-scale metabolic model of Haemophilus haemolyticus: 3 reactions and 5 genes.
The model file names no subsystems; reactions are grouped by the subsystem or pathway that their identifiers have in BiGG, VMH, KEGG or MetaCyc, so a group may be only a fragment of its pathway.
The model names genes by KEGG entries, such as vei:Veis_0353. These are probably homologs, not this organism's own genes.

1. Acylamide aminohydrolase, EC 3.5.1.4
   Benzamide + H2O -> Benzoate + NH3  (cytosol)
   Genes: vei:Veis_0353 or lagg:B0E33_10030

2. vanillin:NAD oxidoreductase, EC 1.2.1.67
   Vanillin + H2O + NAD <-> Vanillate + NADH + 2 H+  (cytosol)
   Genes: phr:C6569_00880 or pstg:E8M01_18255

3. Benzoyl phosphate phosphohydrolase, EC 3.6.1.7
   Benzoyl phosphate + H2O -> Phosphate + H+ + Benzoate  (cytosol)
   Genes: pecq:AD017_30410

Subsystem: Aminobenzoate degradation